# Fatty acid metabolism - Kingella potus
KEGG pathway kpot01212
Organism: Kingella potus (Prokaryotes > Bacteria > Betaproteobacteria > Kingella)
Derived from the reference map by orthology, which does not show that the pathway is active here.
Class: Pathway map

## Reactions
- Acetyl-[acyl-carrier protein] + Malonyl-[acyl-carrier protein] => Acetoacetyl-[acp]. Acetyl-[acyl-carrier protein] + Malonyl-[acyl-carrier protein] <=> Acetoacetyl-[acp] + CO2 + Acyl-carrier protein (R04355, EC 2.3.1.179, 2.3.1.41). Catalysed by 3-oxoacyl-[acyl-carrier-protein] synthase I: fabB (LVJ84_05610), LVJ84_12905; 3-oxoacyl-[acyl-carrier-protein] synthase II: LVJ84_12755, LVJ84_12855.
- Acetoacetyl-[acp] => (3R)-3-Hydroxybutanoyl-[acyl-carrier protein]. (3R)-3-Hydroxybutanoyl-[acyl-carrier protein] + NADP+ <=> Acetoacetyl-[acp] + NADPH + H+ (R04533, EC 1.1.1.100). Catalysed by 3-oxoacyl-[acyl-carrier protein] reductase: fabG (LVJ84_12860).
- (3R)-3-Hydroxybutanoyl-[acyl-carrier protein] => But-2-enoyl-[acyl-carrier protein]. (3R)-3-Hydroxybutanoyl-[acyl-carrier protein] <=> But-2-enoyl-[acyl-carrier protein] + H2O (R04428, EC 4.2.1.59). Catalysed by 3-hydroxyacyl-[acyl-carrier protein] dehydratase / trans-2-decenoyl-[acyl-carrier protein] isomerase: fabA (LVJ84_05615).
- Butyryl-[acp] + Malonyl-[acyl-carrier protein] => 3-Oxohexanoyl-[acp]. Butyryl-[acp] + Malonyl-[acyl-carrier protein] <=> 3-Oxohexanoyl-[acp] + CO2 + Acyl-carrier protein (R04952, EC 2.3.1.179, 2.3.1.41). Catalysed by 3-oxoacyl-[acyl-carrier-protein] synthase I: fabB, LVJ84_12905; 3-oxoacyl-[acyl-carrier-protein] synthase II: LVJ84_12755, LVJ84_12855.
- 3-Oxohexanoyl-[acp] => (3R)-3-Hydroxyhexanoyl-[acyl-carrier protein]. (3R)-3-Hydroxyhexanoyl-[acyl-carrier protein] + NADP+ <=> 3-Oxohexanoyl-[acp] + NADPH + H+ (R04953, EC 1.1.1.100). Catalysed by 3-oxoacyl-[acyl-carrier protein] reductase: fabG.
- (3R)-3-Hydroxyhexanoyl-[acyl-carrier protein] => trans-Hex-2-enoyl-[acp]. (3R)-3-Hydroxyhexanoyl-[acyl-carrier protein] <=> trans-Hex-2-enoyl-[acp] + H2O (R04954, EC 4.2.1.59). Catalysed by 3-hydroxyacyl-[acyl-carrier protein] dehydratase / trans-2-decenoyl-[acyl-carrier protein] isomerase: fabA.
- Hexanoyl-[acp] + Malonyl-[acyl-carrier protein] => 3-Oxooctanoyl-[acp]. Hexanoyl-[acp] + Malonyl-[acyl-carrier protein] <=> 3-Oxooctanoyl-[acp] + CO2 + Acyl-carrier protein (R04957, EC 2.3.1.179, 2.3.1.41). Catalysed by 3-oxoacyl-[acyl-carrier-protein] synthase I: fabB, LVJ84_12905; 3-oxoacyl-[acyl-carrier-protein] synthase II: LVJ84_12755, LVJ84_12855.
- 3-Oxooctanoyl-[acp] => (3R)-3-Hydroxyoctanoyl-[acyl-carrier protein]. (3R)-3-Hydroxyoctanoyl-[acyl-carrier protein] + NADP+ <=> 3-Oxooctanoyl-[acp] + NADPH + H+ (R04536, EC 1.1.1.100). Catalysed by 3-oxoacyl-[acyl-carrier protein] reductase: fabG.
- (3R)-3-Hydroxyoctanoyl-[acyl-carrier protein] => trans-Oct-2-enoyl-[acp]. (3R)-3-Hydroxyoctanoyl-[acyl-carrier protein] <=> trans-Oct-2-enoyl-[acp] + H2O (R04537, EC 4.2.1.59). Catalysed by 3-hydroxyacyl-[acyl-carrier protein] dehydratase / trans-2-decenoyl-[acyl-carrier protein] isomerase: fabA.
- Octanoyl-[acp] + Malonyl-[acyl-carrier protein] => 3-Oxodecanoyl-[acp]. Octanoyl-[acp] + Malonyl-[acyl-carrier protein] <=> 3-Oxodecanoyl-[acp] + CO2 + Acyl-carrier protein (R04960, EC 2.3.1.179, 2.3.1.41). Catalysed by 3-oxoacyl-[acyl-carrier-protein] synthase I: fabB, LVJ84_12905; 3-oxoacyl-[acyl-carrier-protein] synthase II: LVJ84_12755, LVJ84_12855.
- 3-Oxodecanoyl-[acp] => (3R)-3-Hydroxydecanoyl-[acyl-carrier protein]. (3R)-3-Hydroxydecanoyl-[acyl-carrier protein] + NADP+ <=> 3-Oxodecanoyl-[acp] + NADPH (R04534, EC 1.1.1.100). Catalysed by 3-oxoacyl-[acyl-carrier protein] reductase: fabG.
- (3R)-3-Hydroxydecanoyl-[acyl-carrier protein] => trans-Dec-2-enoyl-[acp]. (3R)-3-Hydroxydecanoyl-[acyl-carrier protein] <=> trans-Dec-2-enoyl-[acp] + H2O (R04535, EC 4.2.1.59). Catalysed by 3-hydroxyacyl-[acyl-carrier protein] dehydratase / trans-2-decenoyl-[acyl-carrier protein] isomerase: fabA.
- Decanoyl-[acp] + Malonyl-[acyl-carrier protein] => 3-Oxododecanoyl-[acp]. Decanoyl-[acp] + Malonyl-[acyl-carrier protein] <=> 3-Oxododecanoyl-[acp] + CO2 + Acyl-carrier protein (R04963, EC 2.3.1.179, 2.3.1.41). Catalysed by 3-oxoacyl-[acyl-carrier-protein] synthase I: fabB, LVJ84_12905; 3-oxoacyl-[acyl-carrier-protein] synthase II: LVJ84_12755, LVJ84_12855.
- 3-Oxododecanoyl-[acp] => (3R)-3-Hydroxydodecanoyl-[acyl-carrier protein]. (3R)-3-Hydroxydodecanoyl-[acyl-carrier protein] + NADP+ <=> 3-Oxododecanoyl-[acp] + NADPH + H+ (R04964, EC 1.1.1.100). Catalysed by 3-oxoacyl-[acyl-carrier protein] reductase: fabG.
- (3R)-3-Hydroxydodecanoyl-[acyl-carrier protein] => trans-Dodec-2-enoyl-[acp]. (3R)-3-Hydroxydodecanoyl-[acyl-carrier protein] <=> trans-Dodec-2-enoyl-[acp] + H2O (R04965, EC 4.2.1.59). Catalysed by 3-hydroxyacyl-[acyl-carrier protein] dehydratase / trans-2-decenoyl-[acyl-carrier protein] isomerase: fabA.
- Dodecanoyl-[acyl-carrier protein] + Malonyl-[acyl-carrier protein] => 3-Oxotetradecanoyl-[acp]. Dodecanoyl-[acyl-carrier protein] + Malonyl-[acyl-carrier protein] <=> 3-Oxotetradecanoyl-[acp] + CO2 + Acyl-carrier protein (R04726, EC 2.3.1.179, 2.3.1.41). Catalysed by 3-oxoacyl-[acyl-carrier-protein] synthase I: fabB, LVJ84_12905; 3-oxoacyl-[acyl-carrier-protein] synthase II: LVJ84_12755, LVJ84_12855.
- 3-Oxotetradecanoyl-[acp] => (3R)-3-Hydroxytetradecanoyl-[acyl-carrier protein]. (3R)-3-Hydroxytetradecanoyl-[acyl-carrier protein] + NADP+ <=> 3-Oxotetradecanoyl-[acp] + NADPH + H+ (R04566, EC 1.1.1.100). Catalysed by 3-oxoacyl-[acyl-carrier protein] reductase: fabG.
- (3R)-3-Hydroxytetradecanoyl-[acyl-carrier protein] => trans-Tetradec-2-enoyl-[acp]. (3R)-3-Hydroxytetradecanoyl-[acyl-carrier protein] <=> trans-Tetradec-2-enoyl-[acp] + H2O (R04568, EC 4.2.1.59). Catalysed by 3-hydroxyacyl-[acyl-carrier protein] dehydratase / trans-2-decenoyl-[acyl-carrier protein] isomerase: fabA.
- Tetradecanoyl-[acp] + Malonyl-[acyl-carrier protein] => 3-Oxohexadecanoyl-[acp]. Tetradecanoyl-[acp] + Malonyl-[acyl-carrier protein] <=> 3-Oxohexadecanoyl-[acp] + CO2 + Acyl-carrier protein (R04968, EC 2.3.1.179, 2.3.1.41). Catalysed by 3-oxoacyl-[acyl-carrier-protein] synthase I: fabB, LVJ84_12905; 3-oxoacyl-[acyl-carrier-protein] synthase II: LVJ84_12755, LVJ84_12855.
- 3-Oxohexadecanoyl-[acp] => (3R)-3-Hydroxypalmitoyl-[acyl-carrier protein]. (3R)-3-Hydroxypalmitoyl-[acyl-carrier protein] + NADP+ <=> 3-Oxohexadecanoyl-[acp] + NADPH + H+ (R04543, EC 1.1.1.100). Catalysed by 3-oxoacyl-[acyl-carrier protein] reductase: fabG.
- (3R)-3-Hydroxypalmitoyl-[acyl-carrier protein] => trans-Hexadec-2-enoyl-[acp]. (3R)-3-Hydroxypalmitoyl-[acyl-carrier protein] <=> trans-Hexadec-2-enoyl-[acp] + H2O (R04544, EC 4.2.1.59). Catalysed by 3-hydroxyacyl-[acyl-carrier protein] dehydratase / trans-2-decenoyl-[acyl-carrier protein] isomerase: fabA.
- Acetyl-CoA => Malonyl-CoA. ATP + Acetyl-CoA + HCO3- <=> ADP + Orthophosphate + Malonyl-CoA (R00742, EC 6.4.1.2). Catalysed by acetyl-CoA carboxylase, biotin carboxylase subunit: accC (LVJ84_09530); acetyl-CoA carboxylase carboxyl transferase subunit beta: accD (LVJ84_07630).
- Acetyl-CoA + Malonyl-[acyl-carrier protein] => Acetoacetyl-[acp]. Acetyl-CoA + Malonyl-[acyl-carrier protein] <=> Acetoacetyl-[acp] + CoA + CO2 (R10707, EC 2.3.1.180). Catalysed by 3-oxoacyl-[acyl-carrier-protein] synthase III: LVJ84_01045, LVJ84_12795.
- Hexadecanoyl-[acp] => 3-Oxostearoyl-[acp]. Hexadecanoyl-[acp] + Malonyl-[acyl-carrier protein] <=> 3-Oxostearoyl-[acp] + Acyl-carrier protein + CO2 (R07762, EC 2.3.1.179, 2.3.1.41). Catalysed by 3-oxoacyl-[acyl-carrier-protein] synthase I: fabB, LVJ84_12905; 3-oxoacyl-[acyl-carrier-protein] synthase II: LVJ84_12755, LVJ84_12855.
- 3-Oxostearoyl-[acp] => (3R)-3-Hydroxyoctadecanoyl-[acyl-carrier protein]. 3-Oxostearoyl-[acp] + NADPH + H+ <=> (3R)-3-Hydroxyoctadecanoyl-[acyl-carrier protein] + NADP+ (R07763, EC 1.1.1.100). Catalysed by 3-oxoacyl-[acyl-carrier protein] reductase: fabG.
